Cardiolipin Biosynthesis CL(10:0/a-21:0/i-21:0/i-24:0) (SMP0180119)

Organism: Homo sapiens
Category: Metabolite Pathway / Metabolic

Description:
Cardiolipin (CL) is an important component of the inner mitochondrial membrane where it constitutes about 20% of the total lipid composition. It is essential for the optimal function of numerous enzymes that are involved in mitochondrial energy metabolism (Wikipedia). Cardiolipin biosynthesis occurs mainly in the mitochondria, but there also exists an alternative synthesis route for CDP-diacylglycerol that takes place in the endoplasmic reticulum. This second route may supplement this pathway. All membrane-localized enzymes are coloured dark green in the image. First, dihydroxyacetone phosphate (or glycerone phosphate) from glycolysis is used by the cytosolic enzyme glycerol-3-phosphate dehydrogenase [NAD(+)] to synthesize sn-glycerol 3-phosphate. Second, the mitochondrial outer membrane enzyme glycerol-3-phosphate acyltransferase esterifies an acyl-group to the sn-1 position of sn-glycerol 3-phosphate to form 1-acyl-sn-glycerol 3-phosphate (lysophosphatidic acid or LPA). Third, the enzyme 1-acyl-sn-glycerol-3-phosphate acyltransferase converts LPA into phosphatidic acid (PA or 1,2-diacyl-sn-glycerol 3-phosphate) by esterifying an acyl-group to the sn-2 position of the glycerol backbone. PA is then transferred to the inner mitochondrial membrane to continue cardiolipin synthesis. Fourth, magnesium-dependent phosphatidate cytidylyltransferase catalyzes the conversion of PA into CDP-diacylglycerol. Fifth, CDP-diacylglycerol--glycerol-3-phosphate 3-phosphatidyltransferase synthesizes phosphatidylglycerophosphate (PGP). Sixth, phosphatidylglycerophosphatase and protein-tyrosine phosphatase dephosphorylates PGP to form phosphatidylglycerol (PG). Last, cardiolipin synthase catalyzes the synthesis of cardiolipin by transferring a phosphatidyl group from a second CDP-diacylglycerol to PG. It requires a divalent metal cation cofactor.

Reactions among these elements:
1. Dihydroxyacetone phosphate + NADH => Glycerol 3-phosphate + NAD; catalysed by Glycerol-3-phosphate dehydrogenase [NAD(+)], cytoplasmic (GPD1)
2. Decanoyl-CoA + Glycerol 3-phosphate => Coenzyme A + LysoPA(10:0/0:0); catalysed by Glycerol-3-phosphate acyltransferase (GPAM), glycerol-3-phosphate acyltransferase
3. LysoPA(10:0/0:0) + Anteisoheneicosanoyl-CoA => Coenzyme A + PA(10:0/a-21:0); catalysed by 1-Acyl-sn-glycerol-3-phosphate acyltransferase epsilon

Proteins:
Glycerol-3-phosphate dehydrogenase [NAD(+)], cytoplasmic (GPD1, P21695); 1-Acyl-sn-glycerol-3-phosphate acyltransferase epsilon (AGPAT5, Q9NUQ2); Phosphatidate cytidylyltransferase 2 (CDS2, O95674); CDP-diacylglycerol--glycerol-3-phosphate 3-phosphatidyltransferase, mitochondrial (PGS1, Q32NB8); Phosphatidylglycerophosphatase and protein-tyrosine phosphatase 1 (PTPMT1, Q8WUK0); Cardiolipin synthase (CRLS1, Q9UJA2); Glycerol-3-phosphate acyltransferase

Genes in the diagram:
GPAM

Metabolites:
Anteisoheneicosanoyl-CoA; CDP-DG(i-21:0/i-24:0); Coenzyme A; Cytidine monophosphate; Cytidine triphosphate; Decanoyl-CoA; Dihydroxyacetone phosphate; Glycerol 3-phosphate; Hydrogen Ion; LysoPA(10:0/0:0); NAD; NADH; PA(10:0/a-21:0); PG(16:0/16:0); Phosphate; Pyrophosphate; Water

References:
PMID 16678169, PMID 21173190, PMID 22409430, PMID 16460752, PMID 24549054, PMID 7772607, PMID 14702039, PMID 17974005